EMBL GEMs Treponema vincentii F0403: Purine and Pyrimidine Biosynthesis
Organism: Treponema vincentii F0403
4 reactions and 3 genes.
The model file names no subsystems; reactions are grouped by the subsystem or pathway that their identifiers have in BiGG, VMH, KEGG or MetaCyc, so a group may be only a fragment of its pathway.

- ATP + L-Glutamine + H2O + UTP -> ADP + CTP + L-Glutamate + 2 H+ + Phosphate in the cytosol. CTP synthase (glutamine) (EC 6.3.4.2), encoded by WP_016517981.1.
- H2O + IMP + Nicotinamide adenine dinucleotide -> H+ + Nicotinamide adenine dinucleotide - reduced + Xanthosine 5'-phosphate in the cytosol. IMP dehydrogenase (EC 1.1.1.205), encoded by HMPREF1222_RS07170.
- ATP + L-Glutamine + H2O + Xanthosine 5'-phosphate -> AMP + L-Glutamate + GMP + 2 H+ + Diphosphate in the cytosol. GMP synthase (EC 6.3.5.2), encoded by guaA.
- DATP + GMP <-> DADP + GDP in the cytosol. Guanylate kinase  GMPdATP (EC 2.7.4.8), no gene assigned.